One subsystem of AGORA 1.03 Helicobacter cinaedi CCUG 18818, a genome-scale metabolic model of Helicobacter cinaedi CCUG 18818: 18 reactions and 4 genes.

1. Hydrolysis of L-alanyl-L-aspartate
   L-alanyl-L-aspartate + H2O ⇌ L-alanine + L-aspartate(1-)  (cytosol)
   Genes: 537971.5.peg.1510 or 537971.5.peg.2087 or 537971.5.peg.931 or 537971.5.peg.998

2. Hydrolysis of L-alanyl-L-glutamine
   L-alanyl-L-glutamine + H2O ⇌ L-alanine + L-glutamine  (cytosol)
   Genes: 537971.5.peg.1510 or 537971.5.peg.2087 or 537971.5.peg.931 or 537971.5.peg.998

3. Hydrolysis of L-alanyl-L-glutamate
   L-alanyl-L-glutamate + H2O ⇌ L-alanine + L-glutamate(1-)  (cytosol)
   Genes: 537971.5.peg.1510 or 537971.5.peg.2087 or 537971.5.peg.931 or 537971.5.peg.998

4. Hydrolysis of L-alanylglycine
   L-alanylglycine + H2O ⇌ L-alanine + Glycine  (cytosol)
   Genes: 537971.5.peg.1510 or 537971.5.peg.2087 or 537971.5.peg.931 or 537971.5.peg.998

5. Hydrolysis of L-alanyl-L-histidine
   L-alanyl-L-histidine + H2O ⇌ L-alanine + L-histidine  (cytosol)
   Genes: 537971.5.peg.1510 or 537971.5.peg.2087 or 537971.5.peg.931 or 537971.5.peg.998

6. Hydrolysis of L-alanyl-L-leucine
   L-alanyl-L-leucine + H2O ⇌ L-alanine + L-leucine  (cytosol)
   Genes: 537971.5.peg.1510 or 537971.5.peg.2087 or 537971.5.peg.931 or 537971.5.peg.998

7. Hydrolysis of L-alanyl-L-threonine
   L-alanyl-L-threonine + H2O ⇌ L-alanine + L-threonine  (cytosol)
   Genes: 537971.5.peg.1510 or 537971.5.peg.2087 or 537971.5.peg.931 or 537971.5.peg.998

8. Hydrolysis of L-methionyl-L-alanine
   H2O + L-methionyl-L-alanine ⇌ L-alanine + L-methionine  (cytosol)
   Genes: 537971.5.peg.1510 or 537971.5.peg.2087 or 537971.5.peg.931 or 537971.5.peg.998

9. Hydrolysis of Glycyl-L-methionine
   Glycyl-L-methionine + H2O ⇌ Glycine + L-methionine  (cytosol)
   Genes: 537971.5.peg.1510 or 537971.5.peg.2087 or 537971.5.peg.931 or 537971.5.peg.998

10. Hydrolysis of Glycyl-L-asparagine
   Glycyl-L-asparagine + H2O ⇌ L-asparagine + Glycine  (cytosol)
   Genes: 537971.5.peg.1510 or 537971.5.peg.2087 or 537971.5.peg.931 or 537971.5.peg.998

11. Hydrolysis of Glycyl-L-aspartate
   Glycyl-L-aspartate + H2O ⇌ L-aspartate(1-) + Glycine  (cytosol)
   Genes: 537971.5.peg.1510 or 537971.5.peg.2087 or 537971.5.peg.931 or 537971.5.peg.998

12. Hydrolysis of Glycyl-L-glutamine
   Glycyl-L-glutamine + H2O ⇌ L-glutamine + Glycine  (cytosol)
   Genes: 537971.5.peg.1510 or 537971.5.peg.2087 or 537971.5.peg.931 or 537971.5.peg.998

13. Hydrolysis of Glycyl-L-glutamate
   Glycyl-L-glutamate + H2O ⇌ L-glutamate(1-) + Glycine  (cytosol)
   Genes: 537971.5.peg.1510 or 537971.5.peg.2087 or 537971.5.peg.931 or 537971.5.peg.998

14. Hydrolysis of Glycylleucine, EC 3.4.11.2
   Glycylleucine + H2O ⇌ Glycine + L-leucine  (cytosol)
   Genes: 537971.5.peg.1510 or 537971.5.peg.2087 or 537971.5.peg.931 or 537971.5.peg.998

15. Hydrolysis of Glycylphenylalanine, EC 3.4.11.2, 3.4.13
   Glycylphenylalanine + H2O ⇌ Glycine + L-phenylalanine  (cytosol)
   Genes: 537971.5.peg.1510 or 537971.5.peg.2087 or 537971.5.peg.931 or 537971.5.peg.998

16. Hydrolysis of Prolylglycine, EC 3.4.13.18
   Glycylproline + H2O ⇌ Glycine + L-proline  (cytosol)
   Genes: 537971.5.peg.1510 or 537971.5.peg.2087 or 537971.5.peg.931 or 537971.5.peg.998

17. Hydrolysis of Glycyl-L-tyrosine
   Glycyl-L-tyrosine + H2O ⇌ Glycine + L-tyrosine  (cytosol)
   Genes: 537971.5.peg.1510 or 537971.5.peg.2087 or 537971.5.peg.931 or 537971.5.peg.998

18. Gly-Cys aminopeptidase
   Gly-Cys + H2O → L-cysteine + Glycine  (cytosol)
   Genes: 537971.5.peg.1510 or 537971.5.peg.2087 or 537971.5.peg.931 or 537971.5.peg.998

Genes: 537971.5.peg.1510, 537971.5.peg.2087, 537971.5.peg.931, 537971.5.peg.998

Subsystem: Peptide metabolism